One subsystem of . (ModelSEED/MicrobiomeNotebooks), a genome-scale metabolic model of an organism or community that the file does not name: 8 reactions and 5 genes.
The model file names no subsystems; reactions are grouped by the subsystem or pathway that their identifiers have in BiGG, VMH, KEGG or MetaCyc, so a group may be only a fragment of its pathway.

1. L-lysine carboxy-lyase (cadaverine-forming), EC 4.1.1.18
   L-Lysine + H+ -> CO2 + Cadaverine  (cytosol)
   Genes: DDCNLE_11075

2. Butanoyl-CoA:(acceptor) 2,3-oxidoreductase, EC 1.3.1.44, 1.3.8.1
   NADH + H+ + Crotonyl-CoA -> NAD + Butyryl-CoA  (cytosol)
   Genes: DDCNLE_08045

3. 5-Aminopentanamide amidohydrolase, EC 3.5.1.30
   H2O + 5-Aminopentanamide -> NH3 + 5-Aminopentanoate  (cytosol)
   Genes: DDCNLE_11860

4. 5-Aminopentanoate:2-oxoglutarate aminotransferase, EC 2.6.1.48
   2-Oxoglutarate + 5-Aminopentanoate -> L-Glutamate + 5-Oxopentanoate  (cytosol)

5. N6-(L-1,3-Dicarboxypropyl)-L-lysine:NAD+ oxidoreductase, EC 1.5.1.9
   H2O + NAD + Saccharopine <-> NADH + L-Glutamate + H+ + 2-Aminoadipate 6-semialdehyde  (cytosol)
   Genes: DDCNLE_03760

6. glutarate-semialdehyde:NAD+ oxidoreductase, EC 1.2.1.20
   5-Oxopentanoate + H2O + NAD -> Glutarate + NADH + 2 H+  (cytosol)
   Genes: DDCNLE_03200

7. 6-Amino-2-oxohexanoate cyclation
   2-Oxo-6-aminocaproate -> H2O + H+ + delta1-Piperideine-2-carboxylate  (cytosol)

8. lysine racemase, EC 5.1.1.5, 5.1.1.9
   L-Lysine -> D-Lysine  (cytosol)

Subsystem: Lysine degradation